BiGG (Jingyi-Cai/OptME): Glycosylphosphatidylinositol (GPI)-anchor biosynthesis
Organism: an organism or community that the file does not name
44 reactions.
The model file names no subsystems; reactions are grouped by the subsystem or pathway that their identifiers have in BiGG, VMH, KEGG or MetaCyc, so a group may be only a fragment of its pathway.

1. GlcN-acylPI mannosyltransferase, endoplasmic reticulum (GPIMTer_L)
   0.1 Dolichyl phosphate D-mannose, human liver homolog + Glucosaminyl-acylphosphatidylinositol => 0.1 Dolichol phosphate, human liver homolog + H+ + Mannosyl-glucosaminyl-acylphosphatidylinositiol (H2)  (endoplasmic reticulum)

2. H2 mannosyltransferase, endoplasmic reticulum (H2MTer_U)
   0.1 Dolichyl phosphate D-mannose, human uterine homolog + Mannosyl-glucosaminyl-acylphosphatidylinositiol (H2) => 0.1 Dolichol phosphate, human uterine homolog + H+ + Dimannosyl-glucosaminyl-acylphosphatidylinositol (H3)  (endoplasmic reticulum)

3. H3 phosphoethanolaminyl transferase, endoplasmic reticulum (H3ETer)
   Dimannosyl-glucosaminyl-acylphosphatidylinositol (H3) + Phosphatidylethanolamine (homo sapiens) => Diacylglycerol (homo sapiens) + (mannosyl),(phosphoethanolaminyl)-mannosyl-glucosylaminyl-acylphosphatidylinositol (B)  (endoplasmic reticulum)

4. B mannosyltransferase, endoplasmic reticulum (BMTer_U)
   0.1 Dolichyl phosphate D-mannose, human uterine homolog + (mannosyl),(phosphoethanolaminyl)-mannosyl-glucosylaminyl-acylphosphatidylinositol (B) => 0.1 Dolichol phosphate, human uterine homolog + H+ + (dimannosyl),(phosphoethanolaminyl)-mannosyl-glucosylaminyl-acylphosphatidylinositol (H6)  (endoplasmic reticulum)

5. H6 mannosyltransferase, endoplasmic reticulum (H6MTer_L)
   0.1 Dolichyl phosphate D-mannose, human liver homolog + (dimannosyl),(phosphoethanolaminyl)-mannosyl-glucosylaminyl-acylphosphatidylinositol (H6) => 0.1 Dolichol phosphate, human liver homolog + H+ + (trimannosyl),(phosphoethanolaminyl)-mannosyl-glucosaminyl-acylphosphatidylinositol (M4C)  (endoplasmic reticulum)

6. M4C phosphoethanolaminyl transferase, endoplasmic reticulum (M4CET3er)
   (trimannosyl),(phosphoethanolaminyl)-mannosyl-glucosaminyl-acylphosphatidylinositol (M4C) + Phosphatidylethanolamine (homo sapiens) => Diacylglycerol (homo sapiens) + ({[(mannosyl),(phosphoethanolaminyl)]-dimannosyl},{phosphoethanolaminyl})-mannosyl-glucosaminyl-acylphosphatidylinositol (M4B)  (endoplasmic reticulum)

7. M4B phosphoethanolaminyl transferase, endoplasmic reticulum (M4BET2er)
   ({[(mannosyl),(phosphoethanolaminyl)]-dimannosyl},{phosphoethanolaminyl})-mannosyl-glucosaminyl-acylphosphatidylinositol (M4B) + Phosphatidylethanolamine (homo sapiens) => Diacylglycerol (homo sapiens) + M LPAREN em RPAREN 3gacpail hs r  (endoplasmic reticulum)

8. M4A transamidase, endoplasmic reticulum (M4ATAer)
   M LPAREN em RPAREN 3gacpail hs r + Glycophosphatidylinositol (GPI)-anchored protein precursor => Glycophosphatidylinositol (GPI) signal sequence (C-terminal peptide) + M LPAREN em RPAREN 3gacpail prot hs r  (endoplasmic reticulum)

9. M4B transamidase, endoplasmic reticulum (M4BTAer)
   ({[(mannosyl),(phosphoethanolaminyl)]-dimannosyl},{phosphoethanolaminyl})-mannosyl-glucosaminyl-acylphosphatidylinositol (M4B) + Glycophosphatidylinositol (GPI)-anchored protein precursor => Glycophosphatidylinositol (GPI) signal sequence (C-terminal peptide) + ({[(mannosyl),(phosphoethanolaminyl)]-dimannosyl},{phosphoethanolaminyl})-mannosyl-glucosaminyl-acylphosphatidylinositol-Protein (M4B)  (endoplasmic reticulum)

10. H6 phosphoethanolaminyl transferase, endoplasmic reticulum (H6ET3er)
   (dimannosyl),(phosphoethanolaminyl)-mannosyl-glucosylaminyl-acylphosphatidylinositol (H6) + Phosphatidylethanolamine (homo sapiens) => Diacylglycerol (homo sapiens) + (phosphoethanolaminyl-dimannosyl),(phosphoethanolaminyl)-mannosyl-glucosaminyl-acylphosphatidylinositol (H7)  (endoplasmic reticulum)

11. H7 phosphoethanolaminyl transferase, endoplasmic reticulum (H7ET2er)
   (phosphoethanolaminyl-dimannosyl),(phosphoethanolaminyl)-mannosyl-glucosaminyl-acylphosphatidylinositol (H7) + Phosphatidylethanolamine (homo sapiens) => Diacylglycerol (homo sapiens) + Glycophosphatidylinositol (GPI) anchor precursor (3-(phosphoethanolaminyl-mannosyl)-glucosaminyl-acylphosphatidylinositol) (H8)  (endoplasmic reticulum)

12. H8 mannosyltransferase, endoplasmic reticulum (H8MTer_L)
   0.1 Dolichyl phosphate D-mannose, human liver homolog + Glycophosphatidylinositol (GPI) anchor precursor (3-(phosphoethanolaminyl-mannosyl)-glucosaminyl-acylphosphatidylinositol) (H8) => 0.1 Dolichol phosphate, human liver homolog + H+ + M LPAREN em RPAREN 3gacpail hs r  (endoplasmic reticulum)

13. H8 transamidase, endoplasmic reticulum (H8TAer)
   Glycophosphatidylinositol (GPI) anchor precursor (3-(phosphoethanolaminyl-mannosyl)-glucosaminyl-acylphosphatidylinositol) (H8) + Glycophosphatidylinositol (GPI)-anchored protein precursor => Glycophosphatidylinositol (GPI)-anchored protein + Glycophosphatidylinositol (GPI) signal sequence (C-terminal peptide)  (endoplasmic reticulum)

14. Glycophosphatidylinositol (GPI) deacylase, endoplasmic reticulum (GPIDAer)
   Glycophosphatidylinositol (GPI)-anchored protein + H2O => Deacylated-glycophosphatidylinositol (GPI)-anchored protein + H+ + Hexadecanoate (n-C16:0)  (endoplasmic reticulum)

15. H8 mannosyltransferase, endoplasmic reticulum (H8MTer_U)
   0.1 Dolichyl phosphate D-mannose, human uterine homolog + Glycophosphatidylinositol (GPI) anchor precursor (3-(phosphoethanolaminyl-mannosyl)-glucosaminyl-acylphosphatidylinositol) (H8) => 0.1 Dolichol phosphate, human uterine homolog + H+ + M LPAREN em RPAREN 3gacpail hs r  (endoplasmic reticulum)

16. H7 mannosyltransferase, endoplasmic reticulum (H7MTer_U)
   0.1 Dolichyl phosphate D-mannose, human uterine homolog + (phosphoethanolaminyl-dimannosyl),(phosphoethanolaminyl)-mannosyl-glucosaminyl-acylphosphatidylinositol (H7) => 0.1 Dolichol phosphate, human uterine homolog + H+ + ({[(mannosyl),(phosphoethanolaminyl)]-dimannosyl},{phosphoethanolaminyl})-mannosyl-glucosaminyl-acylphosphatidylinositol (M4B)  (endoplasmic reticulum)

17. H7' transamidase, endoplasmic reticulum (H7_TAer)
   (phosphoethanolaminyl-dimannosyl),(phosphoethanolaminyl)-mannosyl-glucosaminyl-acylphosphatidylinositol (H7) + Glycophosphatidylinositol (GPI)-anchored protein precursor => (phosphoethanolaminyl-dimannosyl),(phosphoethanolaminyl)-mannosyl-glucosaminyl-acylphosphatidylinositol + Glycophosphatidylinositol (GPI) signal sequence (C-terminal peptide)  (endoplasmic reticulum)

18. Glycophosphatidylinositol (GPI) deacylase, endoplasmic reticulum (GPIDA2er)
   (phosphoethanolaminyl-dimannosyl),(phosphoethanolaminyl)-mannosyl-glucosaminyl-acylphosphatidylinositol + H2O => Deacylated-(phosphoethanolaminyl-dimannosyl),(phosphoethanolaminyl)-mannosyl-glucosaminyl-acylphosphatidylinositol + H+ + Hexadecanoate (n-C16:0)  (endoplasmic reticulum)

19. H7 mannosyltransferase, endoplasmic reticulum (H7MTer_L)
   0.1 Dolichyl phosphate D-mannose, human liver homolog + (phosphoethanolaminyl-dimannosyl),(phosphoethanolaminyl)-mannosyl-glucosaminyl-acylphosphatidylinositol (H7) => 0.1 Dolichol phosphate, human liver homolog + H+ + ({[(mannosyl),(phosphoethanolaminyl)]-dimannosyl},{phosphoethanolaminyl})-mannosyl-glucosaminyl-acylphosphatidylinositol (M4B)  (endoplasmic reticulum)

20. H6 mannosyltransferase, endoplasmic reticulum (H6MTer_U)
   0.1 Dolichyl phosphate D-mannose, human uterine homolog + (dimannosyl),(phosphoethanolaminyl)-mannosyl-glucosylaminyl-acylphosphatidylinositol (H6) => 0.1 Dolichol phosphate, human uterine homolog + H+ + (trimannosyl),(phosphoethanolaminyl)-mannosyl-glucosaminyl-acylphosphatidylinositol (M4C)  (endoplasmic reticulum)

21. B mannosyltransferase, endoplasmic reticulum (BMTer_L)
   0.1 Dolichyl phosphate D-mannose, human liver homolog + (mannosyl),(phosphoethanolaminyl)-mannosyl-glucosylaminyl-acylphosphatidylinositol (B) => 0.1 Dolichol phosphate, human liver homolog + H+ + (dimannosyl),(phosphoethanolaminyl)-mannosyl-glucosylaminyl-acylphosphatidylinositol (H6)  (endoplasmic reticulum)

22. H3 mannosyltransferase, endoplasmic reticulum (H3MTer_U)
   0.1 Dolichyl phosphate D-mannose, human uterine homolog + Dimannosyl-glucosaminyl-acylphosphatidylinositol (H3) => 0.1 Dolichol phosphate, human uterine homolog + H+ + Trimannosyl-glucosaminyl-acylphosphatidylinositol (H4)  (endoplasmic reticulum)

23. H4 phosphoethanolaminyl transferase, endoplasmic reticulum (H4ET3er)
   Trimannosyl-glucosaminyl-acylphosphatidylinositol (H4) + Phosphatidylethanolamine (homo sapiens) => Diacylglycerol (homo sapiens) + Phosphoethanolaminyl-trimannosyl-glucosaminyl-acylphosphatidylinositol (H6')  (endoplasmic reticulum)

24. H6' phosphoethanolaminyl transferase, endoplasmic reticulum (H6_ET2er)
   Phosphoethanolaminyl-trimannosyl-glucosaminyl-acylphosphatidylinositol (H6') + Phosphatidylethanolamine (homo sapiens) => Diacylglycerol (homo sapiens) + (phosphoethanolaminyl-mannosyl),(phosphoethanolaminyl)-dimannosyl-glucosaminyl-acylphosphatidylinositol (H7')  (endoplasmic reticulum)

25. H7' phosphoethanolaminyl transferase, endoplasmic reticulum (H7_ETer)
   (phosphoethanolaminyl-mannosyl),(phosphoethanolaminyl)-dimannosyl-glucosaminyl-acylphosphatidylinositol (H7') + Phosphatidylethanolamine (homo sapiens) => Diacylglycerol (homo sapiens) + Glycophosphatidylinositol (GPI) anchor precursor (3-(phosphoethanolaminyl-mannosyl)-glucosaminyl-acylphosphatidylinositol) (H8)  (endoplasmic reticulum)

26. H6' phosphoethanolaminyl transferase, endoplasmic reticulum (H6_ETer)
   Phosphoethanolaminyl-trimannosyl-glucosaminyl-acylphosphatidylinositol (H6') + Phosphatidylethanolamine (homo sapiens) => Diacylglycerol (homo sapiens) + (phosphoethanolaminyl-dimannosyl),(phosphoethanolaminyl)-mannosyl-glucosaminyl-acylphosphatidylinositol (H7)  (endoplasmic reticulum)

27. H4 phosphoethanolaminyl transferase, endoplasmic reticulum (H4ETer)
   Trimannosyl-glucosaminyl-acylphosphatidylinositol (H4) + Phosphatidylethanolamine (homo sapiens) => Diacylglycerol (homo sapiens) + (dimannosyl),(phosphoethanolaminyl)-mannosyl-glucosylaminyl-acylphosphatidylinositol (H6)  (endoplasmic reticulum)

28. H3 mannosyltransferase, endoplasmic reticulum (H3MTer_L)
   0.1 Dolichyl phosphate D-mannose, human liver homolog + Dimannosyl-glucosaminyl-acylphosphatidylinositol (H3) => 0.1 Dolichol phosphate, human liver homolog + H+ + Trimannosyl-glucosaminyl-acylphosphatidylinositol (H4)  (endoplasmic reticulum)

29. H2 phosphoethanolaminyl transferase, endoplasmic reticulum (H2ETer)
   Mannosyl-glucosaminyl-acylphosphatidylinositiol (H2) + Phosphatidylethanolamine (homo sapiens) => Diacylglycerol (homo sapiens) + Phosphoethanolaminyl-mannosyl-glucosylaminyl-acylphosphatidylinositol (H5)  (endoplasmic reticulum)

30. H5 mannosyltransferase, endoplasmic reticulum (H5MTer_L)
   0.1 Dolichyl phosphate D-mannose, human liver homolog + Phosphoethanolaminyl-mannosyl-glucosylaminyl-acylphosphatidylinositol (H5) => 0.1 Dolichol phosphate, human liver homolog + H+ + (mannosyl),(phosphoethanolaminyl)-mannosyl-glucosylaminyl-acylphosphatidylinositol (B)  (endoplasmic reticulum)

31. H5 mannosyltransferase, endoplasmic reticulum (H5MTer_U)
   0.1 Dolichyl phosphate D-mannose, human uterine homolog + Phosphoethanolaminyl-mannosyl-glucosylaminyl-acylphosphatidylinositol (H5) => 0.1 Dolichol phosphate, human uterine homolog + H+ + (mannosyl),(phosphoethanolaminyl)-mannosyl-glucosylaminyl-acylphosphatidylinositol (B)  (endoplasmic reticulum)

32. H2 mannosyltransferase, endoplasmic reticulum (H2MTer_L)
   0.1 Dolichyl phosphate D-mannose, human liver homolog + Mannosyl-glucosaminyl-acylphosphatidylinositiol (H2) => 0.1 Dolichol phosphate, human liver homolog + H+ + Dimannosyl-glucosaminyl-acylphosphatidylinositol (H3)  (endoplasmic reticulum)

33. GlcN-acylPI mannosyltransferase, endoplasmic reticulum (GPIMTer_U)
   0.1 Dolichyl phosphate D-mannose, human uterine homolog + Glucosaminyl-acylphosphatidylinositol => 0.1 Dolichol phosphate, human uterine homolog + H+ + Mannosyl-glucosaminyl-acylphosphatidylinositiol (H2)  (endoplasmic reticulum)

34. H7 mannosyltransferase, endoplasmic reticulum (H7MTer)
   Dolichyl phosphate D mannose C21H38O9P + (phosphoethanolaminyl-dimannosyl),(phosphoethanolaminyl)-mannosyl-glucosaminyl-acylphosphatidylinositol (H7) => Dolichol phosphate C15H27O4P + H+ + ({[(mannosyl),(phosphoethanolaminyl)]-dimannosyl},{phosphoethanolaminyl})-mannosyl-glucosaminyl-acylphosphatidylinositol (M4B)  (endoplasmic reticulum)

35. H8 mannosyltransferase, endoplasmic reticulum (H8MTer)
   Dolichyl phosphate D mannose C21H38O9P + {[PE-Man-],[PE-]Man},{PE-}Man-GlcN-acylPI => Dolichol phosphate C15H27O4P + H+ + Mannosyl-3-(phosphoethanolaminyl-mannosyl)-glucosaminyl-acylphosphatidylinositol (M4A)  (endoplasmic reticulum)

36. Phosphatidylinositol N-acetylglucosaminyltransferase (PIACGT)
   Phosphatidylinositol (homo sapiens) + UDP-N-acetyl-D-glucosamine => N-Acetyl-D-glucosaminylphosphatidylinositol + H+ + UDP  (cytosol)

37. N-acetylglucosaminylphosphatidylinositol deacetylase (ACGPID), EC 3.5.1.89
   N-Acetyl-D-glucosaminylphosphatidylinositol + H2O => Acetate + D-glucosaminylphosphatidylinositol  (cytosol)

38. Glucosaminylphosphatidyl inositol acetyltransferase (GPIAT)
   D-glucosaminylphosphatidylinositol + Palmitoyl-CoA (n-C16:0CoA) => CoA + Glucosaminyl-acylphosphatidylinositol  (cytosol)

39. GlcN-acylPI mannosyltransferase, endoplasmic reticulum (GPIMTer)
   Dolichyl phosphate D mannose C21H38O9P + Glucosaminyl-acylphosphatidylinositol => Dolichol phosphate C15H27O4P + H+ + Mannosyl-glucosaminyl-acylphosphatidylinositiol (H2)  (endoplasmic reticulum)

40. H2 mannosyltransferase, endoplasmic reticulum (H2MTer)
   Dolichyl phosphate D mannose C21H38O9P + Mannosyl-glucosaminyl-acylphosphatidylinositiol (H2) => Dolichol phosphate C15H27O4P + H+ + Dimannosyl-glucosaminyl-acylphosphatidylinositol (H3)  (endoplasmic reticulum)

41. H3 mannosyltransferase, endoplasmic reticulum (H3MTer)
   Dolichyl phosphate D mannose C21H38O9P + Dimannosyl-glucosaminyl-acylphosphatidylinositol (H3) => Dolichol phosphate C15H27O4P + H+ + Trimannosyl-glucosaminyl-acylphosphatidylinositol (H4)  (endoplasmic reticulum)

42. H5 mannosyltransferase, endoplasmic reticulum (H5MTer)
   Dolichyl phosphate D mannose C21H38O9P + Phosphoethanolaminyl-mannosyl-glucosylaminyl-acylphosphatidylinositol (H5) => Dolichol phosphate C15H27O4P + H+ + (mannosyl),(phosphoethanolaminyl)-mannosyl-glucosylaminyl-acylphosphatidylinositol (B)  (endoplasmic reticulum)

43. B mannosyltransferase, endoplasmic reticulum (BMTer)
   Dolichyl phosphate D mannose C21H38O9P + (mannosyl),(phosphoethanolaminyl)-mannosyl-glucosylaminyl-acylphosphatidylinositol (B) => Dolichol phosphate C15H27O4P + H+ + (dimannosyl),(phosphoethanolaminyl)-mannosyl-glucosylaminyl-acylphosphatidylinositol (H6)  (endoplasmic reticulum)

44. H6 mannosyltransferase, endoplasmic reticulum (H6MTer)
   Dolichyl phosphate D mannose C21H38O9P + (dimannosyl),(phosphoethanolaminyl)-mannosyl-glucosylaminyl-acylphosphatidylinositol (H6) => Dolichol phosphate C15H27O4P + H+ + (trimannosyl),(phosphoethanolaminyl)-mannosyl-glucosaminyl-acylphosphatidylinositol (M4C)  (endoplasmic reticulum)